Steroid degradation in Mycobacterium parascrofulaceum ATCC BAA-614
Subsystem of 525368.3 (emmamglass/ProbioticsAndWomensHealth), a genome-scale metabolic model of Mycobacterium parascrofulaceum ATCC BAA-614. It holds 8 reactions and 27 genes.
The model file names no subsystems; reactions are grouped by the subsystem or pathway that their identifiers have in BiGG, VMH, KEGG or MetaCyc, so a group may be only a fragment of its pathway.
Gene identifiers with a prefix, such as salj:SMD11_0294, appear to be sequence matches in KEGG and can belong to other species.

1. 3-Hydroxy-9,10-Secoandrosta-1,3,5(10)-Triene-9,17-Dione,Fmnh2:Oxygen Oxidoreductase, EC 1.14.14.12
   3-HSA + O2 + FMNH2 → 3,4-Dihydroxy-9,10-secoandrosta-1,3,5(10)-triene-9,17-dione + H2O + FMN  (cytosol)
   Genes: salj:SMD11_0294 or mit:OCO_05030 or ami:Amir_4085 or mir:OCQ_20610 or mpa:MAP_0497 or ssyi:EKG83_18725 or mfj:MFLOJ_07930

2. 3,4-Dihydroxy-9,10-Secoandrosta-1,3,5(10)-Triene-9,17-Dione:Oxygen 4,5-Oxidoreductase (Decyclizing), EC 1.13.11.25
   3,4-Dihydroxy-9,10-secoandrosta-1,3,5(10)-triene-9,17-dione + O2 → 3-Hydroxy-5,9,17-trioxo-4,5:9,10-disecoandrosta-1(10),2-dien-4-oate + H+  (cytosol)
   Genes: mit:OCO_05020 or mfj:MFLOJ_07940

3. 4,5:9,10-Diseco-3-Hydroxy-5,9,17-Trioxoandrosta-1(10),2-Diene-4-Oate Hydrolase ( (2Z,4Z)-2-Hydroxyhexa-2,4-Dienoate-Forming), EC 3.7.1.17
   H2O + 3-Hydroxy-5,9,17-trioxo-4,5:9,10-disecoandrosta-1(10),2-dien-4-oate → 3-[(3aS,4S,7aS)-7a-methyl-1,5-dioxo-octahydro-1H-inden-4-yl]propanoate + (2Z,4Z)-2-hydroxyhexa-2,4-dienoate + H+  (cytosol)
   Genes: mia:OCU_05050

4. Androsta-1,4-Diene-3,17-Dione,Nadh:Oxygen Oxidoreductase (9Alpha-Hydroxylating), EC 1.14.13.142
   1,4-Androstadiene-3,17-dione + NADH + O2 + H+ → 9alpha-Hydroxyandrosta-1,4-diene-3,17-dione + H2O + NAD  (cytosol)
   Genes: mye:AB431_11155 or mnv:MNVI_10350 or mmal:CKJ54_13075 or ctt:CtCNB1_1359 or mpa:MAP_0496c or nod:FOH10_22600 or mfj:MFLOJ_50920 or mao:MAP4_0925 or mpa:MAP_2377 or mmal:CKJ54_02640 or amyy:YIM_36730

5. epiandrosterone:NAD+ oxidoreductase, EC 1.1.1.51
   Epiandrosterone + NAD ⇌ Androstanedione + NADH + H+  (cytosol)
   Genes: gdj:Gdia_0818

6. Dehydroepiandrosterone:Nad+ Oxidoreductase, EC 1.1.1.145, 1.1.1.51
   NAD + DHA ⇌ NADH + H+ + 5-Androstene-3,17-dione  (cytosol)
   Genes: gdj:Gdia_0818

7. 5-androstene-3,17-dione delta5-delta4-isomerase, EC 5.3.3.1
   5-Androstene-3,17-dione ⇌ Androstenedione  (cytosol)
   Genes: mit:OCO_05450 or mpa:MAP_2705c or ams:AMIS_34110 or mfj:MFLOJ_41750

8. Cholesterol:Nad+ 3-Oxidoreductase, EC 1.1.1.145, 5.3.3.1
   NAD + Cholesterol ⇌ Cholestenone + NADH + H+  (cytosol)
   Genes: mid:MIP_01824

Genes: salj:SMD11_0294, mit:OCO_05030, ami:Amir_4085, mir:OCQ_20610, mpa:MAP_0497, ssyi:EKG83_18725, mfj:MFLOJ_07930, mye:AB431_11155, mnv:MNVI_10350, mmal:CKJ54_13075, ctt:CtCNB1_1359, mpa:MAP_0496c, nod:FOH10_22600, mfj:MFLOJ_50920, mao:MAP4_0925, mpa:MAP_2377, mmal:CKJ54_02640, amyy:YIM_36730, mit:OCO_05450, mpa:MAP_2705c, ams:AMIS_34110, mfj:MFLOJ_41750, mit:OCO_05020, mfj:MFLOJ_07940, mia:OCU_05050, gdj:Gdia_0818, mid:MIP_01824